# Nucleotide metabolism - Anaerobutyricum hallii
KEGG pathway ehl01232
Organism: Anaerobutyricum hallii (Prokaryotes > Bacteria > Clostridia > Anaerobutyricum)
Derived from the reference map by orthology, which does not show that the pathway is active here.
Class: Pathway map

[Guanine ribonucleotide biosynthesis, IMP => GDP,GTP (module M00050, partly present)]
1) IMP => Xanthosine 5'-phosphate. IMP + NAD+ + H2O <=> Xanthosine 5'-phosphate + NADH + H+ (R01130, EC 1.1.1.205). Catalysed by IMP dehydrogenase: EHLA_1871.
2) Xanthosine 5'-phosphate => GMP. ATP + Xanthosine 5'-phosphate + Ammonia <=> AMP + Diphosphate + GMP (R01230, EC 6.3.5.2). Catalysed by GMP synthase (glutamine-hydrolysing): EHLA_2614. Alternatively: ATP + Xanthosine 5'-phosphate + L-Glutamine + H2O <=> AMP + Diphosphate + GMP + L-Glutamate (R01231, EC 6.3.5.2). Catalysed by GMP synthase (glutamine-hydrolysing): EHLA_2614.
3) GMP <=> GDP. ATP + GMP <=> ADP + GDP (R00332, EC 2.7.4.8). Catalysed by guanylate kinase: EHLA_0618.
4) GDP <=> GTP. Reaction R00330. No gene is listed for this step.

[Adenine ribonucleotide degradation, AMP => Urate (module M00958, partly present)]
1) AMP => IMP. Reaction R00181. No gene is listed for this step.
2) IMP => Inosine. IMP + H2O <=> Inosine + Orthophosphate (R01126, EC 3.1.3.5). Catalysed by 5'-nucleotidase: EHLA_1395.
3) From the substrate of step 1: AMP => Adenosine. AMP + H2O <=> Adenosine + Orthophosphate (R00183, EC 3.1.3.5). Catalysed by 5'-nucleotidase: EHLA_1395.
4) Adenosine => Inosine. Adenosine + H2O <=> Inosine + Ammonia (R01560, EC 3.5.4.4). Catalysed by purine-nucleoside/S-methyl-5'-thioadenosine phosphorylase / adenosine deaminase: EHLA_0848.
5) Inosine <=> Hypoxanthine. Inosine + Orthophosphate <=> Hypoxanthine + alpha-D-Ribose 1-phosphate (R01863, EC 2.4.2.1). Catalysed by purine-nucleoside/S-methyl-5'-thioadenosine phosphorylase / adenosine deaminase: EHLA_0848.
6) Hypoxanthine => Xanthine. Reaction R01768 or R01769. No gene is listed for this step.
7) Xanthine => Urate. Reaction R02103 or R02107. No gene is listed for this step.

[Adenine ribonucleotide biosynthesis, IMP => ADP,ATP (module M00049, partly present)]
1) IMP => N6-(1,2-Dicarboxyethyl)-AMP. GTP + IMP + L-Aspartate <=> GDP + Orthophosphate + N6-(1,2-Dicarboxyethyl)-AMP (R01135, EC 6.3.4.4). Catalysed by adenylosuccinate synthase: EHLA_1313.
2) N6-(1,2-Dicarboxyethyl)-AMP => AMP. N6-(1,2-Dicarboxyethyl)-AMP <=> Fumarate + AMP (R01083, EC 4.3.2.2). Catalysed by adenylosuccinate lyase: EHLA_1311.
3) AMP <=> ADP. ATP + AMP <=> 2 ADP (R00127, EC 2.7.4.3). Catalysed by adenylate kinase: EHLA_2791.
4) ADP <=> ATP. Reaction R00331. No gene is listed for this step.

[Pyrimidine ribonucleotide biosynthesis, UMP => UDP/UTP,CDP/CTP (module M00052, partly present)]
1) UMP <=> UDP. ATP + UMP <=> ADP + UDP (R00158, EC 2.7.4.22). Catalysed by uridylate kinase: EHLA_0931.
2) UDP <=> UTP. Reaction R00156. No gene is listed for this step.
3) UTP => CTP. ATP + UTP + Ammonia <=> ADP + Orthophosphate + CTP (R00571, EC 6.3.4.2). Catalysed by CTP synthase: EHLA_0686. Alternatively: ATP + UTP + L-Glutamine + H2O <=> ADP + Orthophosphate + CTP + L-Glutamate (R00573, EC 6.3.4.2). Catalysed by CTP synthase: EHLA_0686.
4) CTP <=> CDP. Reaction R00570. No gene is listed for this step.

[Pyrimidine deoxyribonucleotide biosynthesis, UDP => dTTP (module M00938, partly present)]
1) UDP <=> dUDP. Reaction R02018. No gene is listed for this step.
2) dUDP <=> dUTP. Reaction R02331. No gene is listed for this step.
3) dUTP => dUMP. dUTP + H2O <=> dUMP + Diphosphate (R02100, EC 3.6.1.23). Catalysed by dUTP diphosphatase: EHLA_1530, EHLA_2767.
4) dUMP => dTMP. dUMP + 5,10-Methylenetetrahydrofolate <=> Dihydrofolate + dTMP (R02101, EC 2.1.1.45). Catalysed by thymidylate synthase: EHLA_0944.
5) dTMP => dTDP. ATP + dTMP <=> ADP + dTDP (R02094, EC 2.7.4.9). Catalysed by dTMP kinase: EHLA_0023.
6) dTDP <=> dTTP. Reaction R02093. No gene is listed for this step.

[Guanine ribonucleotide degradation, GMP => Urate (module M00959, partly present)]
1) GMP => Guanosine. GMP + H2O <=> Guanosine + Orthophosphate (R01227, EC 3.1.3.5). Catalysed by 5'-nucleotidase: EHLA_1395.
2) Guanosine <=> Guanine. Guanosine + Orthophosphate <=> Guanine + alpha-D-Ribose 1-phosphate (R02147, EC 2.4.2.1). Catalysed by purine-nucleoside/S-methyl-5'-thioadenosine phosphorylase / adenosine deaminase: EHLA_0848.
3) Guanine => Xanthine. Reaction R01676. No gene is listed for this step.
4) Xanthine => Urate. Reaction R02103 or R02107. No gene is listed for this step.

[Further reactions]
  Adenine <=> AMP. AMP + Diphosphate <=> Adenine + 5-Phospho-alpha-D-ribose 1-diphosphate (R00190, EC 2.4.2.7). Catalysed by adenine phosphoribosyltransferase: EHLA_1051.
  Hypoxanthine => IMP. IMP + Diphosphate <=> Hypoxanthine + 5-Phospho-alpha-D-ribose 1-diphosphate (R01132, EC 2.4.2.8). Catalysed by hypoxanthine phosphoribosyltransferase: EHLA_3058.
  dGMP => Deoxyguanosine. dGMP + H2O <=> Deoxyguanosine + Orthophosphate (R01968, EC 3.1.3.5). Catalysed by 5'-nucleotidase: EHLA_1395.
  Guanine => GMP. GMP + Diphosphate <=> Guanine + 5-Phospho-alpha-D-ribose 1-diphosphate (R01229, EC 2.4.2.22, 2.4.2.8). Catalysed by hypoxanthine phosphoribosyltransferase: EHLA_3058; xanthine phosphoribosyltransferase: EHLA_0956.
  dGMP <=> dGDP. ATP + dGMP <=> ADP + dGDP (R02090, EC 2.7.4.8). Catalysed by guanylate kinase: EHLA_0618.
  Uracil => UMP. UMP + Diphosphate <=> Uracil + 5-Phospho-alpha-D-ribose 1-diphosphate (R00966, EC 2.4.2.9). Catalysed by uracil phosphoribosyltransferase: EHLA_2856.
  UMP => Uridine. UMP + H2O <=> Uridine + Orthophosphate (R00963, EC 3.1.3.5). Catalysed by 5'-nucleotidase: EHLA_1395.
  CMP => Cytidine. CMP + H2O <=> Cytidine + Orthophosphate (R00511, EC 3.1.3.5). Catalysed by 5'-nucleotidase: EHLA_1395.
  CMP <=> CDP. ATP + CMP <=> ADP + CDP (R00512, EC 2.7.4.25). Catalysed by CMP/dCMP kinase: EHLA_1054, EHLA_1114.
  dCMP => dUMP. dCMP + H2O <=> dUMP + Ammonia (R01663, EC 3.5.4.12). Catalysed by dCMP deaminase: EHLA_1038.
  dUMP => dUDP. ATP + dUMP <=> ADP + dUDP (R02098, EC 2.7.4.9). Catalysed by dTMP kinase: EHLA_0023.
  dUMP => Deoxyuridine. dUMP + H2O <=> Deoxyuridine + Orthophosphate (R02102, EC 3.1.3.5). Catalysed by 5'-nucleotidase: EHLA_1395.
  dCMP => Deoxycytidine. dCMP + H2O <=> Deoxycytidine + Orthophosphate (R01664, EC 3.1.3.5). Catalysed by 5'-nucleotidase: EHLA_1395.
  dCMP <=> dCDP. ATP + dCMP <=> ADP + dCDP (R01665, EC 2.7.4.25). Catalysed by CMP/dCMP kinase: EHLA_1054, EHLA_1114.
  dTMP => Thymidine. dTMP + H2O <=> Thymidine + Orthophosphate (R01569, EC 3.1.3.5). Catalysed by 5'-nucleotidase: EHLA_1395.
  dTTP => dTMP. dTTP + H2O <=> dTMP + Diphosphate (R11323, EC 3.6.1.9, 3.6.1.-). Catalysed by nucleoside triphosphate diphosphatase: EHLA_3129; nucleoside triphosphate pyrophosphatase: EHLA_0280.
  Adenosine <=> Adenine. Adenosine + Orthophosphate <=> Adenine + alpha-D-Ribose 1-phosphate (R01561, EC 2.4.2.1). Catalysed by purine-nucleoside/S-methyl-5'-thioadenosine phosphorylase / adenosine deaminase: EHLA_0848.
  Xanthine => Xanthosine 5'-phosphate. Xanthosine 5'-phosphate + Diphosphate <=> Xanthine + 5-Phospho-alpha-D-ribose 1-diphosphate (R02142, EC 2.4.2.22, 2.4.2.8). Catalysed by hypoxanthine phosphoribosyltransferase: EHLA_3058; xanthine phosphoribosyltransferase: EHLA_0956.
  Xanthosine 5'-phosphate => Xanthosine. Xanthosine 5'-phosphate + H2O <=> Xanthosine + Orthophosphate (R02719, EC 3.1.3.5). Catalysed by 5'-nucleotidase: EHLA_1395.
  ATP => AMP. ATP + H2O <=> AMP + Diphosphate (R00087, EC 3.6.1.9). Catalysed by nucleoside triphosphate diphosphatase: EHLA_3129.
  ATP => dATP. ATP + Formate <=> dATP + CO2 + H2O (R11634, EC 1.1.98.6). Catalysed by ribonucleoside-triphosphate reductase (formate): EHLA_0042.
  GTP => GMP. GTP + H2O <=> GMP + Diphosphate (R00426, EC 3.6.1.9). Catalysed by nucleoside triphosphate diphosphatase: EHLA_3129.
  GTP => dGTP. GTP + Formate <=> dGTP + CO2 + H2O (R11633, EC 1.1.98.6). Catalysed by ribonucleoside-triphosphate reductase (formate): EHLA_0042.
  UTP => UMP. UTP + H2O <=> UMP + Diphosphate (R00662, EC 3.6.1.9, 3.6.1.-). Catalysed by nucleoside triphosphate diphosphatase: EHLA_3129; nucleoside triphosphate pyrophosphatase: EHLA_0280.
  UTP => dUTP. UTP + Formate <=> dUTP + CO2 + H2O (R11635, EC 1.1.98.6). Catalysed by ribonucleoside-triphosphate reductase (formate): EHLA_0042.
  CTP => CMP. CTP + H2O <=> CMP + Diphosphate (R00515, EC 3.6.1.9, 3.6.1.-). Catalysed by nucleoside triphosphate diphosphatase: EHLA_3129; nucleoside triphosphate pyrophosphatase: EHLA_0280.
  CTP => dCTP. CTP + Formate <=> dCTP + CO2 + H2O (R11636, EC 1.1.98.6). Catalysed by ribonucleoside-triphosphate reductase (formate): EHLA_0042.
  XTP => Xanthosine 5'-phosphate. XTP + H2O <=> Xanthosine 5'-phosphate + Diphosphate (R02720, EC 3.6.1.66). Catalysed by XTP/dITP diphosphohydrolase: EHLA_0394.
  dITP => 2'-Deoxyinosine 5'-phosphate. dITP + H2O <=> 2'-Deoxyinosine 5'-phosphate + Diphosphate (R03531, EC 3.6.1.66). Catalysed by XTP/dITP diphosphohydrolase: EHLA_0394.
  2'-Deoxyinosine 5'-phosphate => Deoxyinosine. 2'-Deoxyinosine 5'-phosphate + H2O <=> Deoxyinosine + Orthophosphate (R12958, EC 3.1.3.5). Catalysed by 5'-nucleotidase: EHLA_1395.
  dAMP <=> dADP. ATP + dAMP <=> ADP + dADP (R01547, EC 2.7.4.3). Catalysed by adenylate kinase: EHLA_2791.
  dAMP => Deoxyadenosine. dAMP + H2O <=> Deoxyadenosine + Orthophosphate (R02088, EC 3.1.3.5). Catalysed by 5'-nucleotidase: EHLA_1395.
